Prevotella_sp._TF2-5_[PrespTF25_FD]-draft (thh32/MiMiC2): glucosinolate biosynthesis from homomethionine
Organism: Prevotella sp.
7 reactions and 4 genes.

reaction | equation | compartment | EC | gene rule | PMID
rxn00566_c0: L-Cysteine hydrogen-sulfide-lyase (deaminating; pyruvate-forming) | H2O + L-Cysteine -> H+ + NH3 + Pyruvate + H2S | cytosol | 4.4.1.13, 4.4.1.6, 4.4.1.8 | scaffold00001_79848_81122 or scaffold00002_352820_351654 or scaffold00005_28513_29670 or scaffold00007_96208_97494 | -
rxn01735_c0: L-Cystine L-Cysteine-lyase (deaminating) | H2O + L-Cystine <-> NH3 + Pyruvate + Thiocysteine | cytosol | 4.4.1.13, 4.4.1.6, 4.4.1.8 | scaffold00001_79848_81122 or scaffold00002_352820_351654 or scaffold00005_28513_29670 or scaffold00007_96208_97494 | -
rxn00950_c0: Cystathionine L-homocysteine-lyase (deaminating) | H2O + Cystathionine -> NH3 + Pyruvate + Homocysteine | cytosol | 4.4.1.13, 4.4.1.6, 4.4.1.8 | scaffold00002_352820_351654 or scaffold00005_28513_29670 | -
rxn03379_c0: Selenocystathionine L-homocysteine-lyase (deaminating) | H2O + Selenocystathionine -> NH3 + Pyruvate + Selenohomocysteine | cytosol | 4.4.1.13, 4.4.1.6, 4.4.1.8 | scaffold00002_352820_351654 or scaffold00005_28513_29670 | -
rxn06282_c0: S-Alkyl-L-cysteine alkylthiol-lyase (deaminating) | H+ + H2O + S-Alkyl-L-cysteine -> NH3 + Pyruvate + Alkyl thiol | cytosol | 4.4.1.13, 4.4.1.6, 4.4.1.8 | scaffold00002_352820_351654 or scaffold00005_28513_29670 | -
rxn06404_c0: RS-CH2-CH(NH3+)COO- thiol-lyase (deaminating) | H+ + H2O + S-Aryl-L-cysteine -> NH3 + Pyruvate + RSH | cytosol | 4.4.1.13, 4.4.1.6, 4.4.1.8 | scaffold00002_352820_351654 or scaffold00005_28513_29670 | -
rxn15166_c0: L-cystathionine L-homocysteine-lyase (deaminating; pyruvate-forming) | H2O + (2R)-2-azaniumyl-4-{[(2R)-2-azaniumyl-2-carboxylatoethyl]sulfanyl}butanoate -> NH3 + Pyruvate + Homocysteine | cytosol | 4.4.1.13, 4.4.1.6, 4.4.1.8 | scaffold00002_352820_351654 or scaffold00005_28513_29670 | -